Sulfur cycle - Aulosira laxa
KEGG pathway alax01320
Organism: Aulosira laxa (Prokaryotes > Bacteria > Cyanobacteriota > Aulosira)
Derived from the reference map by orthology, which does not show that the pathway is active here.
Class: Pathway map

Sulfur is one of the six most common chemical elements CHNOPS that constitute living organisms. This map shows a biogeochemical cycle of sulfur compounds and how different microorganisms are responsible for chemical transformations under different environments including atmospheric, hydrospheric and lithospheric environments. Details of chemical reactions and responsible enzymes are shown in map00920 for Sulfur metabolism. Here chemical transformations are represented by KEGG modules, including sulfur reduction from elemental sulfur to hydrogen sulfide by sulfur-reducing bacteria and archaea, sulfide oxidation from hydrogen sulfide to elemental sulfur by sulfur-oxidizing phototrophs, sulfur oxidataion from thiosulfate to sulfate by sulfur-oxidizing chemotrophs, dissimilatory sulfate reduction by sulfate-reducing bacteria and archaea, and assimilatory sulfate reduction by both prokaryotes and eukaryotes excluding animals.

Assimilatory sulfate reduction, sulfate => H2S (module M00176, complete in this genome)
1) Sulfate => Adenylyl sulfate. ATP + Sulfate <=> Diphosphate + Adenylyl sulfate (R00529, EC 2.7.7.4). Catalysed by sulfate adenylyltransferase: sat (NIES50_63360).
2) Adenylyl sulfate => 3'-Phosphoadenylyl sulfate. ATP + Adenylyl sulfate <=> ADP + 3'-Phosphoadenylyl sulfate (R00509, EC 2.7.1.25). Catalysed by adenylylsulfate kinase: NIES50_68540.
3) 3'-Phosphoadenylyl sulfate => Sulfite. Thioredoxin + 3'-Phosphoadenylyl sulfate <=> Thioredoxin disulfide + Sulfite + Adenosine 3',5'-bisphosphate (R02021, EC 1.8.4.8). Catalysed by phosphoadenosine phosphosulfate reductase: NIES50_64270.
4) Sulfite => Hydrogen sulfide. Hydrogen sulfide + 6 Oxidized ferredoxin + 3 H2O <=> Sulfite + 6 Reduced ferredoxin + 6 H+ (R00859, EC 1.8.7.1). Catalysed by sulfite reductase (ferredoxin): NIES50_19200.

Further reactions
* Hydrogen sulfide => L-Cysteine. O-Acetyl-L-serine + Hydrogen sulfide <=> L-Cysteine + Acetate (R00897, EC 2.5.1.47). Catalysed by cysteine synthase: NIES50_31960, NIES50_46070, NIES50_54510, NIES50_57990, NIES50_69300.

Modules complete in this genome
* Cysteine biosynthesis, serine => cysteine (M00021)
* Assimilatory sulfate reduction, sulfate => H2S (M00176)
